One subsystem of GCA_001729785.1 (dienerlab/2026_strain_course), a genome-scale metabolic model of an organism or community that the file does not name: 3 reactions and 13 genes.

1. 2,5-dioxopentanoate:NADP+ 5-oxidoreductase, EC 1.2.1.3
   H2O + NADP + 2,5-Dioxopentanoate <=> 2 H+ + NADPH + 2-Oxoglutarate  (cytosol)
   Genes: CP017183_1_1105 or CP017183_1_2023 or CP017183_1_2067 or CP017183_1_2127 or CP017183_1_2278 or CP017183_1_2424 or CP017183_1_3573 or CP017183_1_3857 or CP017183_1_4143 or CP017183_1_558 or CP017183_1_567 or CP017183_1_582

2. D-Xylonolactone lactonohydrolase, EC 3.1.1.110
   H2O + D-Xylonolactone => H+ + D-Xylonate  (cytosol)

3. D-Xylonate hydro-lyase, EC 4.2.1.82
   D-Xylonate => H2O + 2-Dehydro-3-deoxy-D-xylonate  (cytosol)
   Genes: CP017183_1_487

Subsystem: D-xylose degradation V